One subsystem of MegaModel for ASV00082;seqs=402005;samples=650 from 1 members (ModelSEED/MicrobiomeNotebooks), a genome-scale metabolic model of an organism or community that the file does not name: 12 reactions and 2 genes.
The model file names no subsystems; reactions are grouped by the subsystem or pathway that their identifiers have in BiGG, VMH, KEGG or MetaCyc, so a group may be only a fragment of its pathway.

reaction | equation | compartment | EC | gene rule | PMID
Orotidine-5-phosphate pyrophosphate phosphoribosyltransferase | Orotate + 5-Phospho-alpha-D-ribose 1-diphosphate -> Orotidine 5-phosphate + Diphosphate | cytosol | 2.4.2.10 | BN3261_RS00125 | -
cytidine kinase (dCTP:Cytidine) | Cytidine + dCTP -> CMP + dCDP + H+ | cytosol | 2.7.1.48 | BN3261_RS15475 | -
cytidine kinase (dUTP:Cytidine) | Cytidine + dUTP -> dUDP + CMP + H+ | cytosol | 2.7.1.48 | BN3261_RS15475 | -
cytidine kinase (dATP:Cytidine) | Cytidine + dATP -> CMP + dADP + H+ | cytosol | 2.7.1.48 | BN3261_RS15475 | -
cytidine kinase (dGTP:Cytidine) | Cytidine + dGTP -> CMP + dGDP + H+ | cytosol | 2.7.1.48 | BN3261_RS15475 | -
cytidine kinase (dTTP:Cytidine) | Cytidine + dTTP -> CMP + dTDP + H+ | cytosol | 2.7.1.48 | BN3261_RS15475 | -
uridine kinase (UTP:Uridine) | Uridine + UTP -> H+ + UDP + UMP | cytosol | 2.7.1.48 | BN3261_RS15475 | -
uridine kinase (dCTP:Uridine) | dCTP + Uridine -> dCDP + H+ + UMP | cytosol | 2.7.1.48 | BN3261_RS15475 | -
uridine kinase (dUTP:Uridine) | dUTP + Uridine -> dUDP + H+ + UMP | cytosol | 2.7.1.48 | BN3261_RS15475 | -
uridine kinase (dATP:Uridine) | dATP + Uridine -> dADP + H+ + UMP | cytosol | 2.7.1.48 | BN3261_RS15475 | -
uridine kinase (dGTP:Uridine) | dGTP + Uridine -> dGDP + H+ + UMP | cytosol | 2.7.1.48 | BN3261_RS15475 | -
uridine kinase (dTTP:Uridine) | dTTP + Uridine -> dTDP + H+ + UMP | cytosol | 2.7.1.48 | BN3261_RS15475 | -

Subsystem: Pyrimidine synthesis